# Cardiolipin Biosynthesis CL(8:0/11:0/24:0/a-25:0) (SMP0306863)

Organism: Mus musculus
Category: Metabolite Pathway / Metabolic

## Reactions among these elements
1. Dihydroxyacetone phosphate + NADH => Glycerol 3-phosphate + NAD; enzyme: Glycerol-3-phosphate dehydrogenase [NAD(+)], cytoplasmic (Gpd1)
2. Octanoyl-CoA + Glycerol 3-phosphate => Coenzyme A + LysoPA(8:0/0:0); enzyme: Glycerol-3-phosphate acyltransferase (Gpam)

## Proteins
Glycerol-3-phosphate dehydrogenase [NAD(+)], cytoplasmic (Gpd1, P13707); Glycerol-3-phosphate dehydrogenase [NAD(+)], cytoplasmic (Gpd1, Q5DTS5); 1-Acyl-sn-glycerol-3-phosphate acyltransferase epsilon (Agpat5, Q9D1E8); 1-acyl-sn-glycerol-3-phosphate acyltransferase epsilon (Agpat5, Q8CGN6); Phosphatidate cytidylyltransferase 2 (Cds2, Q99L43); Phosphatidate cytidylyltransferase 2 (Cds2, Q6NSU1); CDP-diacylglycerol--glycerol-3-phosphate 3-phosphatidyltransferase, mitochondrial (Pgs1, Q8BHF7); CDP-diacylglycerol--glycerol-3-phosphate 3-phosphatidyltransferase, mitochondrial (Pgs1, Q8R4R7); Phosphatidylglycerophosphatase and protein-tyrosine phosphatase 1 (Ptpmt1, Q66GT5); Phosphatidylglycerophosphatase and protein-tyrosine phosphatase 1 (Ptpmt1, Q9D622); Glycerol-3-phosphate acyltransferase; Cardiolipin synthase

## Genes in the diagram
Gpam, Crls1

## Metabolites
Coenzyme A; Cytidine monophosphate; Cytidine triphosphate; Dihydroxyacetone phosphate; Glycerol 3-phosphate; Hydrogen Ion; LysoPA(8:0/0:0); NAD; NADH; Octanoyl-CoA; PG(16:0/16:0); Phosphate; Pyrophosphate; Undecanoyl-CoA; Water

## Summary
Cardiolipin (CL) is an important component of the inner mitochondrial membrane where it constitutes about 20% of the total lipid composition. It is essential for the optimal function of numerous enzymes that are involved in mitochondrial energy metabolism (Wikipedia). Cardiolipin biosynthesis occurs mainly in the mitochondria, but there also exists an alternative synthesis route for CDP-diacylglycerol that takes place in the endoplasmic reticulum. This second route may supplement this pathway. All membrane-localized enzymes are coloured dark green in the image. First, dihydroxyacetone phosphate (or glycerone phosphate) from glycolysis is used by the cytosolic enzyme glycerol-3-phosphate dehydrogenase [NAD(+)] to synthesize sn-glycerol 3-phosphate. Second, the mitochondrial outer membrane enzyme glycerol-3-phosphate acyltransferase esterifies an acyl-group to the sn-1 position of sn-glycerol 3-phosphate to form 1-acyl-sn-glycerol 3-phosphate (lysophosphatidic acid or LPA). Third, the enzyme 1-acyl-sn-glycerol-3-phosphate acyltransferase converts LPA into phosphatidic acid (PA or 1,2-diacyl-sn-glycerol 3-phosphate) by esterifying an acyl-group to the sn-2 position of the glycerol backbone. PA is then transferred to the inner mitochondrial membrane to continue cardiolipin synthesis. Fourth, magnesium-dependent phosphatidate cytidylyltransferase catalyzes the conversion of PA into CDP-diacylglycerol. Fifth, CDP-diacylglycerol--glycerol-3-phosphate 3-phosphatidyltransferase synthesizes phosphatidylglycerophosphate (PGP). Sixth, phosphatidylglycerophosphatase and protein-tyrosine phosphatase dephosphorylates PGP to form phosphatidylglycerol (PG). Last, cardiolipin synthase catalyzes the synthesis of cardiolipin by transferring a phosphatidyl group from a second CDP-diacylglycerol to PG. It requires a divalent metal cation cofactor.

## References
PMID 3027100, PMID 3755721, PMID 3015943, PMID 1721057, PMID 16682971, PMID 16141072